Fatty Acid Degradation in an organism or community that the file does not name
Subsystem of gapfilled_cpd00050_c0 (C-CoMP-STC/GEM-mit1002), a genome-scale metabolic model of an organism or community that the file does not name. It holds 12 reactions and 17 genes.
The model file names no subsystems; reactions are grouped by the subsystem or pathway that their identifiers have in BiGG, VMH, KEGG or MetaCyc, so a group may be only a fragment of its pathway.

1. Octanoyl-CoA:oxygen 2-oxidoreductase (rxn02679_c0), EC 1.3.3.6, 1.3.99.-, 1.3.99.13
   FAD + H+ + Octanoyl-CoA ⇌ FADH2 + (2E)-Octenoyl-CoA  (cytosol)
   Genes: 2137 or 2784 or 1683 or 2233 or 2818 or 81

2. (S)-3-Hydroxybutanoyl-CoA:NAD+ oxidoreductase (rxn01451_c0), EC 1.1.1.211, 1.1.1.35
   NAD + (S)-3-Hydroxybutyryl-CoA ⇌ NADH + H+ + Acetoacetyl-CoA  (cytosol)
   Genes: 1681 or 1248 or 555 or 1273 or 555 or 2174 or 1681 or 1248 or 2481

3. Acetyl-CoA:acetyl-CoA C-acetyltransferase (rxn00178_c0), EC 2.3.1.9
   2 Acetyl-CoA ⇌ CoA + Acetoacetyl-CoA  (cytosol)
   Genes: 1607 or 1682 or 554 or 1247 or 1682

4. Lauroyl-CoA:(acceptor) 2,3-oxidoreductase (rxn02720_c0), EC 1.3.3.6, 1.3.99.-, 1.3.99.13
   FAD + H+ + Lauroyl-CoA ⇌ FADH2 + (2E)-Dodecenoyl-CoA  (cytosol)
   Genes: 2784 or 1683 or 2233 or 2818 or 81

5. Decanoyl-CoA:(acceptor) 2,3-oxidoreductase (rxn03253_c0), EC 1.3.3.6, 1.3.99.-, 1.3.99.13
   FAD + H+ + Decanoyl-CoA ⇌ FADH2 + (2E)-Decenoyl-CoA  (cytosol)
   Genes: 2137 or 2784 or 1683 or 2233 or 2818 or 81

6. Glutaryl-CoA:(acceptor) 2,3-oxidoreductase (decarboxylating) (rxn01802_c0), EC 1.3.99.7
   FAD + H+ + Glutaryl-CoA → CO2 + Crotonyl-CoA + FADH2  (cytosol)
   Genes: 2784 or 1683 or 2233 or 2818 or 81

7. Butanoyl-CoA:oxygen 2-oxidoreductase (rxn00872_c0), EC 1.3.3.6, 1.3.8.1, 1.3.99.-
   Crotonyl-CoA + FADH2 → FAD + H+ + Butyryl-CoA  (cytosol)
   Genes: 2784 or 1683 or 2233 or 2818 or 81 or 702

8. (S)-3-Hydroxybutanoyl-CoA hydro-lyase (rxn02167_c0), EC 4.2.1.-, 4.2.1.17, 4.2.1.55
   (S)-3-Hydroxybutyryl-CoA ⇌ H2O + Crotonyl-CoA  (cytosol)
   Genes: 1273 or 555 or 2174 or 1681 or 1248 or 2481

9. Tetradecanoyl-CoA:(acceptor) 2,3-oxidoreductase (rxn02803_c0), EC 1.3.3.6, 1.3.99.-, 1.3.99.13
   FAD + H+ + Myristoyl-CoA ⇌ FADH2 + (2E)-Tetradecenoyl-CoA  (cytosol)
   Genes: 2137 or 2784 or 1683 or 2233 or 2818 or 81

10. (S)-3-Hydroxybutanoyl-CoA 3-epimerase (rxn02345_c0), EC 5.1.2.3
   (S)-3-Hydroxybutyryl-CoA ⇌ (R)-3-Hydroxybutanoyl-CoA  (cytosol)
   Genes: 1681 or 1248 or 555

11. Palmitoyl-CoA:oxygen 2-oxidoreductase (rxn00946_c0), EC 1.3.3.6, 1.3.8.9, 1.3.99.-
   FAD + H+ + Palmitoyl-CoA ⇌ FADH2 + (2E)-Hexadecenoyl-CoA  (cytosol)
   Genes: 2137 or 2784 or 1683 or 2233 or 2818 or 81

12. Hexanoyl-CoA:(acceptor) 2,3-oxidoreductase (rxn03251_c0), EC 1.3.3.6, 1.3.8.1, 1.3.99.-
   FAD + H+ + Hexanoyl-CoA ⇌ FADH2 + (2E)-Hexenoyl-CoA  (cytosol)
   Genes: 2137 or 2784 or 1683 or 2233 or 2818 or 81 or 702

Genes: 2137, 2784, 1683, 2233, 2818, 81, 1681, 1248, 555, 1273, 2174, 2481, 1607, 1682, 554, 1247, 702